Lipopolysaccharide biosynthesis in Micrococcus luteus NCTC 2665
Subsystem of KBase model GCF_000023205.1, a genome-scale metabolic model of Micrococcus luteus NCTC 2665. It holds 18 reactions.
The model file names no subsystems; reactions are grouped by the subsystem or pathway that their identifiers have in BiGG, VMH, KEGG or MetaCyc, so a group may be only a fragment of its pathway.

1. phosphoenolpyruvate:D-arabinose-5-phosphate C-(1-carboxyvinyl)transferase (phosphate-hydrolysing, 2-carboxy-2-oxoethyl-forming) (rxn02331_c0), EC 2.5.1.55, 4.1.2.16
   H2O + Phosphoenolpyruvate + D-Arabinose5-phosphate → Phosphate + 3-Deoxy-D-manno-octulosonate8-phosphate  (cytosol)

2. 3-Deoxy-D-manno-octulosonate-8-phosphate 8-phosphohydrolase (rxn02404_c0), EC 3.1.3.45
   H2O + 3-Deoxy-D-manno-octulosonate8-phosphate → Phosphate + KDO  (cytosol)

3. CTP:3-deoxy-D-manno-octulosonate cytidylyltransferase (rxn02405_c0), EC 2.7.7.38
   CTP + KDO → PPi + H+ + CMP-KDO  (cytosol)

4. CMP-3-deoxy-D-manno-oct-2-ulosonate:lipid IVA 3-deoxy-D-manno-oct-2-ulosonate transferase (rxn03182_c0), EC 2.4.99.12
   CMP-KDO + Lipid IV(A) → CMP + H+ + KDO-lipid IV(A)  (cytosol)

5. CMP-3-deoxy-D-manno-oct-2-ulosonate:(KDO)-lipid IVA 3-deoxy-D-manno-oct-2-ulosonate transferase (rxn03439_c0), EC 2.4.99.13
   CMP-KDO + KDO-lipid IV(A) → CMP + H+ + kdo2-lipid iva  (cytosol)

6. Endotoxin Synthesis (lauroyl transferase) (rxn06865_c0), EC 2.3.1.-, 2.3.1.241
   kdo2-lipid iva + Dodecanoyl-ACP → Lauroyl-KDO2-lipid IV(A) + ACP  (cytosol)

7. Endotoxin Synthesis (myristoyl transferase) (rxn06848_c0), EC 2.3.1.-
   Lauroyl-KDO2-lipid IV(A) + Myristoyl-ACP → kdo2-lipid a + ACP  (cytosol)

8. D-glycero-beta-D-manno-heptose-7-phosphate aldose-ketose-isomerase (rxn03917_c0), EC 5.3.1.28
   Sedoheptulose7-phosphate → D-Glycero-D-manno-heptose7-phosphate  (cytosol)

9. ATP:D-glycero-beta-D-manno-heptose 7-phosphate 1-phosphotransferase (rxn03918_c0), EC 2.7.1.167
   ATP + D-Glycero-D-manno-heptose7-phosphate → ADP + H+ + D-Glycero-D-manno-heptose1-7-bisphosphate  (cytosol)

10. D-glycero-beta-D-manno-heptose 1,7-bisphosphate 7-phosphohydrolase (rxn03919_c0), EC 3.1.3.82
   H2O + D-Glycero-D-manno-heptose1-7-bisphosphate → Phosphate + D-Glycero-D-manno-heptose1-phosphate  (cytosol)

11. ATP:D-glycero-beta-D-manno-heptose 1-phosphate adenylyltransferase (rxn03916_c0), EC 2.7.7.70
   ATP + D-Glycero-D-manno-heptose1-phosphate → PPi + ADP-D-glycero-D-manno-heptose  (cytosol)

12. ADP-D-glycero-D-manno-heptose 6-epimerase (rxn03511_c0), EC 5.1.3.20
   ADP-D-glycero-D-manno-heptose → ADP-L-glycero-D-manno-heptose  (cytosol)

13. (R)-3-Hydroxytetradecanoly-[acyl-carrier-protein]:UDP-N-acetyl-glucosamine 3-O-(3-hydroxytetradecanoyl)transferase (rxn06729_c0), EC 2.3.1.129
   UDP-N-acetylglucosamine + H+ + HMA → UDP-3-O-(beta-hydroxymyristoyl)-N-acetylglucosamine + ACP  (cytosol)

14. UDP-3-O-[(3R)-3-hydroxymyristoyl]-N-acetylglucosamine amidohydrolase (rxn03146_c0), EC 3.5.1.108
   H2O + UDP-3-O-(beta-hydroxymyristoyl)-N-acetylglucosamine → Acetate + UDP-3-O-(beta-hydroxymyristoyl)-D-glucosamine  (cytosol)

15. (3R)-3-hydroxymyristoyl-[acyl-carrier protein]:UDP-3-O-[(3R)-3-hydroxymyristoyl]-alpha-D-glucosamine N-acetyltransferase (rxn06723_c0), EC 2.3.1.191
   UDP-3-O-(beta-hydroxymyristoyl)-D-glucosamine + HMA → UDP-2,3-bis(3-hydroxytetradecanoyl)glucosamine + ACP  (cytosol)

16. UDP-2,3-bis[(3R)-3-hydroxymyristoyl]-alpha-D-glucosamine 2,3-bis[(3R)-3-hydroxymyristoyl]-beta-D-glucosaminyl 1-phosphate phosphohydrolase (rxn03130_c0), EC 3.6.1.54
   H2O + UDP-2,3-bis(3-hydroxytetradecanoyl)glucosamine → 2 H+ + UMP + Lipid X  (cytosol)

17. UDP-2,3-bis(3-hydroxytetradecanoyl)glucosamine:2,3-bis-(3-hydroxytetradecanoyl)-alpha-D-glucosaminyl-1-phosphate 2,3-bis(3-hydroxytetradecanoyl)-glucosaminyltransferase (rxn03159_c0), EC 2.4.1.182
   UDP-2,3-bis(3-hydroxytetradecanoyl)glucosamine + Lipid X → UDP + Lipid A disaccharide  (cytosol)

18. ATP:2,3,2',3'-tetrakis(3-hydroxytetradecanoyl)-D-glucosaminyl-beta-D-1,6-glucosaminyl-alpha-phosphate 4-O'-phosphotransferase (rxn03181_c0), EC 2.7.1.130
   ATP + Lipid A disaccharide → ADP + H+ + Lipid IV(A)  (cytosol)